Fatty acid biosynthesis in Lactobacillus kefiranofaciens
Subsystem of Lactobacillus kefiranofaciens strain KR (Tjmoutinho/Lactobacillus), a genome-scale metabolic model of Lactobacillus kefiranofaciens. It holds 18 reactions and 4 genes.
The model file names no subsystems; reactions are grouped by the subsystem or pathway that their identifiers have in BiGG, VMH, KEGG or MetaCyc, so a group may be only a fragment of its pathway.

1. Dodecanoyl-[acyl-carrier protein]:malonyl-CoA C-acyltransferase(decarboxylating, oxoacyl- and enoyl-reducing) (rxn05324_c), EC 1.3.1.9, 2.3.1.86
   NADH + 2 H+ + (2E)-Dodecenoyl-[acp] => NAD + Dodecanoyl-ACP  (cytosol)
   Genes: 267818_._6_._peg_._272

2. dodecanoyl-[acyl-carrier-protein]:malonyl-[acyl-carrier-protein] C-acyltransferase (decarboxylating) (rxn05345_c), EC 2.3.1.179, 2.3.1.180, 2.3.1.41
   Dodecanoyl-ACP + Malonyl-acyl-carrierprotein- => CO2 + 3-oxotetradecanoyl-acp + ACP  (cytosol)
   Genes: 267818_._6_._peg_._262 and 267818_._6_._peg_._266

3. [Acyl-carrier-protein] acetyltransferase (rxn05458_c)
   CoA + H+ + hexadecanoyl-acp <=> Palmitoyl-CoA + ACP  (cytosol)
   Genes: 267818_._6_._peg_._264

4. Malonyl-CoA:[acyl-carrier-protein] S-malonyltransferase (rxn05465_c), EC 2.3.1.39, 2.3.1.85, 2.3.1.86
   H+ + Malonyl-CoA + ACP <=> CoA + Malonyl-acyl-carrierprotein-  (cytosol)
   Genes: 267818_._6_._peg_._264

5. butyryl-[acyl-carrier protein]:malonyl-[acyl-carrier-protein] C-acyltransferase (decarboxylating) (rxn05346_c), EC 2.3.1.179, 2.3.1.180, 2.3.1.41
   Butyryl-ACP + Malonyl-acyl-carrierprotein- => CO2 + 3-Oxohexanoyl-[acp] + ACP  (cytosol)
   Genes: 267818_._6_._peg_._262 and 267818_._6_._peg_._266

6. acetyl-CoA:[acyl-carrier-protein] S-acetyltransferase (rxn05349_c), EC 2.3.1.179, 2.3.1.180, 2.3.1.38
   Acetyl-CoA + ACP <=> CoA + Acetyl-ACP  (cytosol)
   Genes: 267818_._6_._peg_._262 and 267818_._6_._peg_._266

7. Acyl-[acyl-carrier-protein]:malonyl-[acyl-carrier-protein] C-acyltransferase (decarboxylating) (rxn05347_c), EC 2.3.1.179, 2.3.1.180, 2.3.1.41
   Malonyl-acyl-carrierprotein- + Acetyl-ACP => CO2 + Acetoacetyl-ACP + ACP  (cytosol)
   Genes: 267818_._6_._peg_._262 and 267818_._6_._peg_._266

8. hexanoyl-[acyl-carrier protein]:malonyl-[acyl-carrier-protein] C-acyltransferase (decarboxylating) (rxn05350_c), EC 2.3.1.179, 2.3.1.180, 2.3.1.41
   H+ + Hexanoyl-ACP + Malonyl-acyl-carrierprotein- => CO2 + 3-oxooctanoyl-acp + ACP  (cytosol)
   Genes: 267818_._6_._peg_._262 and 267818_._6_._peg_._266

9. Decanoyl-[acyl-carrier protein]:malonyl-[acyl-carrier-protein] C-acyltransferase (decarboxylating) (rxn05348_c), EC 2.3.1.179, 2.3.1.180, 2.3.1.41
   Decanoyl-ACP + Malonyl-acyl-carrierprotein- => CO2 + 3-oxododecanoyl-acp + ACP  (cytosol)
   Genes: 267818_._6_._peg_._262 and 267818_._6_._peg_._266

10. Tetradecanoyl-[acyl-carrier protein]:malonyl-[acyl-carrier-protein] C-acyltransferase (decarboxylating) (rxn05344_c), EC 2.3.1.179, 2.3.1.180, 2.3.1.41
   Myristoyl-ACP + Malonyl-acyl-carrierprotein- => CO2 + 3-oxohexadecanoyl-acp + ACP  (cytosol)
   Genes: 267818_._6_._peg_._262 and 267818_._6_._peg_._266

11. Octanoyl-[acyl-carrier protein]:malonyl-[acyl-carrier-protein] C-acyltransferase (decarboxylating) (rxn05343_c), EC 2.3.1.179, 2.3.1.180, 2.3.1.41
   Octanoyl-ACP + Malonyl-acyl-carrierprotein- => CO2 + 3-oxodecanoyl-acp + ACP  (cytosol)
   Genes: 267818_._6_._peg_._262 and 267818_._6_._peg_._266

12. Decanoyl-[acyl-carrier protein]:malonyl-CoA C-acyltransferase(decarboxylating, oxoacyl- and enoyl-reducing) (rxn05327_c), EC 1.3.1.9, 2.3.1.86
   NADH + 2 H+ + (2E)-Decenoyl-[acp] => NAD + Decanoyl-ACP  (cytosol)
   Genes: 267818_._6_._peg_._272

13. Butyryl-[acyl-carrier protein]:malonyl-CoA C-acyltransferase(decarboxylating, oxoacyl- and enoyl-reducing) (rxn05322_c), EC 1.3.1.9, 2.3.1.86
   NADH + 2 H+ + But-2-enoyl-[acyl-carrier protein] => NAD + Butyryl-ACP  (cytosol)
   Genes: 267818_._6_._peg_._272

14. rxn07579 (rxn07579_c), EC 1.3.1.-, 1.3.1.9
   NADH + H+ + (2E)-Octadecenoyl-[acp] <=> NAD + Stearoyl-[acyl-carrier protein]  (cytosol)
   Genes: 267818_._6_._peg_._272

15. Octanoyl-[acyl-carrier protein]:malonyl-CoA C-acyltransferase(decarboxylating, oxoacyl- and enoyl-reducing) (rxn05325_c), EC 1.3.1.9, 2.3.1.86
   NADH + H+ + (2E)-Octenoyl-[acp] => NAD + Octanoyl-ACP  (cytosol)
   Genes: 267818_._6_._peg_._272

16. Hexadecanoyl-[acyl-carrier protein]:malonyl-CoA C-acyltransferase(decarboxylating, oxoacyl- and enoyl-reducing) (rxn05328_c), EC 1.3.1.9, 2.3.1.86
   NADH + H+ + (2E)-Hexadecenoyl-[acp] => NAD + hexadecanoyl-acp  (cytosol)
   Genes: 267818_._6_._peg_._272

17. Tetradecanoyl-[acyl-carrier protein]:malonyl-CoA C-acyltransferase(decarboxylating, oxoacyl- and enoyl-reducing) (rxn05323_c), EC 1.3.1.9, 2.3.1.86
   NADH + 2 H+ + (2E)-Tetradecenoyl-[acp] => NAD + Myristoyl-ACP  (cytosol)
   Genes: 267818_._6_._peg_._272

18. Hexanoyl-[acyl-carrier protein]:malonyl-CoA C-acyltransferase(decarboxylating, oxoacyl- and enoyl-reducing) (rxn05326_c), EC 1.3.1.9, 2.3.1.86
   NADH + H+ + (2E)-Hexenoyl-[acp] => NAD + Hexanoyl-ACP  (cytosol)
   Genes: 267818_._6_._peg_._272

Genes: 267818_._6_._peg_._262, 267818_._6_._peg_._266, 267818_._6_._peg_._272, 267818_._6_._peg_._264